GECKO model of The Consensus Genome-Scale Metabolic Model of Yeast (SchubertP/DeleteriousGenes): Galactose metabolism
Organism: Saccharomyces cerevisiae S288C
13 reactions and 5 genes.

reaction | equation | compartment | EC | gene rule | PMID
GALK2: ATP:alpha-D-galactose 1-phosphotransferase | ATP + alpha-D-Galactose + 3.9481 Protein GAL3 → ADP + alpha-D-galactose 1-phosphate + H+ | cytoplasm | - | GAL3 [YDR009W] | -
GALT: galactose-1-phosphate uridylyltransferase | alpha-D-galactose 1-phosphate + H+ + UTP + 2.52555 Galactose-1-phosphate uridylyltransferase → diphosphate + UDP-D-galactose | cytoplasm | 2.7.7.12 | GAL7 [YBR018C] | -
UDPG4E_REV: UDPglucose 4-epimerase (rev) | UDP-D-galactose + 2.01184 Bifunctional protein GAL10 [Includes: UDP-glucose 4-epimerase → UDP-D-glucose | cytoplasm | 5.1.3.2, 5.1.3.3 | GAL10 [YBR019C] | -
UDPG4E: UDPglucose 4-epimerase | UDP-D-glucose + 2.01184 Bifunctional protein GAL10 [Includes: UDP-glucose 4-epimerase → UDP-D-galactose | cytoplasm | 5.1.3.2, 5.1.3.3 | GAL10 [YBR019C] | -
UGLT_REV: UDPglucose--hexose-1-phosphate uridylyltransferase (rev) | D-glucose 1-phosphate + UDP-D-galactose + 2.4074 Galactose-1-phosphate uridylyltransferase → alpha-D-galactose 1-phosphate + UDP-D-glucose | cytoplasm | 2.7.7.12 | GAL7 [YBR018C] | - Closed in the default model.
UGLT: UDPglucose--hexose-1-phosphate uridylyltransferase | alpha-D-galactose 1-phosphate + UDP-D-glucose + 2.4074 Galactose-1-phosphate uridylyltransferase → D-glucose 1-phosphate + UDP-D-galactose | cytoplasm | 2.7.7.12 | GAL7 [YBR018C] | -
GALUi: UTP-glucose-1-phosphate uridylyltransferase | D-glucose 1-phosphate + H+ + UTP + 0.610993 UTP--glucose-1-phosphate uridylyltransferase → diphosphate + UDP-D-glucose | cytoplasm | 2.7.7.9 | UGP1 [YKL035W] | 7588797
GALUi_REV: UTP-glucose-1-phosphate uridylyltransferase (rev) | diphosphate + UDP-D-glucose + 0.610993 UTP--glucose-1-phosphate uridylyltransferase → D-glucose 1-phosphate + H+ + UTP | cytoplasm | 2.7.7.9 | UGP1 [YKL035W] | 7588797
STACHGALACT: a-galactosidase (stachyose) | H2O + stachyose → D-galactose + raffinose | cytoplasm | 3.2.1.22 | - | -
GALKr: galactokinase | ATP + D-galactose + 3.03386 Galactokinase → ADP + alpha-D-galactose 1-phosphate + H+ | cytoplasm | 2.7.1.6 | GAL1 [YBR020W] | -
r_4393: ATP:D-tagatose 6-phosphotransferase | ATP + D-tagatose → ADP + H+ + D-tagatofuranose 6-phosphate | cytoplasm | 2.7.1.101 | - | -
r_4394: D-tagatose 6-phosphate 4-epimerase | D-tagatofuranose 6-phosphate ⇌ D-fructose 6-phosphate | cytoplasm | - | - | -
r_4586: stachyose synthase | sucrose + stachyose → 2 raffinose | cytoplasm | 2.4.1.- | - | -

Genes: GAL3, GAL1, GAL7, UGP1, GAL10